Glyoxylate and dicarboxylate metabolism in Gardnerella vaginalis
Subsystem of 2702.152 (emmamglass/Gardnerella_Pangenome), a genome-scale metabolic model of Gardnerella vaginalis. It holds 4 reactions and 4 genes.
The model file names no subsystems; reactions are grouped by the subsystem or pathway that their identifiers have in BiGG, VMH, KEGG or MetaCyc, so a group may be only a fragment of its pathway.
Gene identifiers with a prefix, such as cgy:CGLY_10085, appear to be sequence matches in KEGG and can belong to other species.

1. Phosphoglycolate Phosphatase, Glyoxysomal (rxn35247_c), EC 3.1.3.18
   2-Phosphoglycolate + H2O → Glycolate + Phosphate  (cytosol)
   Genes: cgy:CGLY_10085 or gvh:HMPREF9231_0751

2. 1,2-Ethanediol:Nad+ Oxidoreductase (rxn01305_c), EC 1.1.1.77
   1,2-Ethanediol + NAD ⇌ NADH + H+ + Glycolaldehyde  (cytosol)
   Genes: gvh:HMPREF9231_0868

3. Formyltetrahydrofolate Hydrolase (rxn32194_c), EC 3.5.1.10
   H2O + 10-Formyltetrahydrofolate ⇌ Formate + H+ + Tetrahydrofolate  (cytosol)
   Genes: hae:halTADL_3051

4. glycine synthase (rxn00908_c), EC 1.4.4.2, 1.8.1.4, 2.1.2.10
   NAD + Glycine + Tetrahydrofolate ⇌ NADH + CO2 + NH3 + 5-10-Methylenetetrahydrofolate  (cytosol)